One subsystem of EMBL GEMs Acutalibacter muris KB18, a genome-scale metabolic model of Acutalibacter muris KB18: 75 reactions and 39 genes.
The model file names no subsystems; reactions are grouped by the subsystem or pathway that their identifiers have in BiGG, VMH, KEGG or MetaCyc, so a group may be only a fragment of its pathway.

- AMP + ATP <=> 2 ADP in the cytosol. Adenylate kinase (EC 2.7.4.3), encoded by WP_066537799.1.
- AMP + GTP <=> ADP + GDP in the cytosol. Adentylate kinase (GTP) (EC 2.7.4.4), encoded by WP_066534131.1 or WP_066537799.1.
- ATP + H+ + H2O => ITP + Ammonium in the cytosol. ATP amine hydrolysis (spontaneous) (EC 3.5.4.18), spontaneous (no gene).
- AMP + ITP <=> ADP + IDP in the cytosol. Adentylate kinase (ITP), encoded by WP_066537799.1.
- H2O + ITP => H+ + IDP + Phosphate in the cytosol. Nucleoside-triphosphatase (ITP) (EC 3.6.1.5), encoded by WP_066537449.1 or WP_066541592.1.
- H2O + ITP => H+ + IMP + Diphosphate in the cytosol. Nucleoside triphosphate pyrophosphorylase (itp) (EC 3.6.1.8), encoded by WP_066539174.1.
- H2O + IMP => Inosine + Phosphate in the cytosol. 5'-nucleotidase (IMP) (EC 3.1.3.5), encoded by WP_066539286.1.
- H2O + Inosine => Hypoxanthine + D-Ribose in the cytosol. Inosine hydrolase (EC 3.2.2.8), no gene assigned.
- Hypoxanthine + 5-Phospho-alpha-D-ribose 1-diphosphate => IMP + Diphosphate in the cytosol. Hypoxanthine phosphoribosyltransferase (Hypoxanthine) (EC 2.4.2.8), encoded by WP_066541847.1.
- Deoxyinosine + Phosphate <=> 2-Deoxy-D-ribose 1-phosphate + Hypoxanthine in the cytosol. Purine-nucleoside phosphorylase (Deoxyinosine) (EC 2.4.2.4), no gene assigned.
- Deoxyuridine + Phosphate <=> 2-Deoxy-D-ribose 1-phosphate + Uracil in the cytosol. Deoxyuridine phosphorylase (EC 2.4.2.4), encoded by WP_066536364.1 or WP_066540266.1.
- Deoxyadenosine + Phosphate <=> 2-Deoxy-D-ribose 1-phosphate + Adenine in the cytosol. Purine-nucleoside phosphorylase (Deoxyadenosine) (EC 2.4.2.1), encoded by WP_066540266.1.
- Deoxyguanosine + Phosphate <=> 2-Deoxy-D-ribose 1-phosphate + Guanine in the cytosol. Purine-nucleoside phosphorylase (Deoxyguanosine) (EC 2.4.2.4), no gene assigned.
- Phosphate + Thymidine <=> 2-Deoxy-D-ribose 1-phosphate + Thymine in the cytosol. Thymidine phosphorylase (EC 2.4.2.4), encoded by WP_066536364.1.
- Guanine + 5-Phospho-alpha-D-ribose 1-diphosphate => GMP + Diphosphate in the cytosol. Guanine phosphoribosyltransferase (EC 2.4.2.8), encoded by WP_066537424.1 or WP_066541847.1.
- ATP + GMP <=> ADP + GDP in the cytosol. Guanylate kinase (GMP:ATP) (EC 2.7.4.8), encoded by WP_066534131.1.
- GMP + H2O => Guanosine + Phosphate in the cytosol. 5'-nucleotidase (GMP) (EC 3.1.3.5), encoded by WP_066539286.1.
- ATP + Guanosine => ADP + GMP + H+ in the cytosol. Guanosine kinase (EC 2.7.1.73), no gene assigned.
- Adenine + 5-Phospho-alpha-D-ribose 1-diphosphate => AMP + Diphosphate in the cytosol. Adenine phosphoribosyltransferase (EC 2.4.2.8), encoded by WP_066537424.1.
- Adenosine + Phosphate <=> Adenine + Alpha-D-Ribose 1-phosphate in the cytosol. Purine-nucleoside phosphorylase (Adenosine) (EC 2.4.2.1), encoded by WP_066540266.1.
- Phosphate + Uridine <=> Alpha-D-Ribose 1-phosphate + Uracil in the cytosol. Pyrimidine-nucleoside phosphorylase (uracil) (EC 2.4.2.3), encoded by WP_066536364.1 or WP_066538066.1.
- 5-Phospho-alpha-D-ribose 1-diphosphate + Uracil => Diphosphate + UMP in the cytosol. Uracil phosphoribosyltransferase (EC 2.4.2.9), encoded by WP_066541122.1.
- H2O + UMP => Phosphate + Uridine in the cytosol. 5'-nucleotidase (UMP) (EC 3.1.3.5), encoded by WP_066539193.1 or WP_066539286.1.
- ATP + Uridine => ADP + H+ + UMP in the cytosol. Uridine kinase  ATPUridine (EC 2.7.1.48), encoded by WP_066536199.1.
- ATP + UMP <=> ADP + UDP in the cytosol. UMP kinase (EC 2.7.4.4), encoded by WP_066537092.1 or WP_066540584.1.
- GTP + Uridine => GDP + H+ + UMP in the cytosol. Uridine kinase (GTP:Uridine) (EC 2.7.1.48), encoded by WP_066536199.1.
- ATP + CMP <=> ADP + CDP in the cytosol. Cytidylate kinase (CMP) (EC 2.7.4.25), encoded by WP_066537092.1.
- CDP + H+ + Phosphoenolpyruvate => CTP + Pyruvate in the cytosol. Pyruvate kinase(4) (EC 2.7.1.40), encoded by WP_066536928.1.
- CTP + H2O => CDP + H+ + Phosphate in the cytosol. Nucleoside-triphosphatase (CTP) (EC 3.6.1.5), encoded by WP_066537449.1 or WP_066541592.1.
- CDP + Reduced thioredoxin => DCDP + H2O + Oxidized thioredoxin in the cytosol. Ribonucleoside-diphosphate reductase (CDP) (EC 1.17.4.1), encoded by WP_066541367.1.
- ATP + DCMP <=> ADP + DCDP in the cytosol. Cytidylate kinase (dCMP) (EC 2.7.4.25), encoded by WP_066537092.1.
- CTP + H2O => CMP + H+ + Diphosphate in the cytosol. Nucleoside triphosphate pyrophosphorylase (ctp) (EC 3.6.1.8), encoded by WP_066534874.1 or WP_066536040.1 or WP_066536175.1.
- CTP + Reduced thioredoxin => DCTP + H2O + Oxidized thioredoxin in the cytosol. Ribonucleoside triphosphate reductase  CTP (EC 1.17.4.2), encoded by WP_066539288.1.
- DCTP + H2O => DCMP + H+ + Diphosphate in the cytosol. Nucleoside triphosphate pyrophosphorylase (dctp) (EC 3.6.1.65), encoded by WP_066534874.1 or WP_066536040.1 or WP_066536175.1 or WP_066540655.1.
- DCMP + H2O => Deoxycytidine + Phosphate in the cytosol. 5'-nucleotidase (dCMP) (EC 3.1.3.89), encoded by WP_066539136.1 or WP_066539286.1.
- Deoxycytidine + H+ + H2O => Deoxyuridine + Ammonium in the cytosol. Deoxycytidine deaminase (EC 3.5.4.5), encoded by WP_066536362.1 or WP_066539776.1.
- 2 GTP => 2 Diphosphate + Cyclic diguanosine monophosphate in the cytosol. Diguanylate cyclase, encoded by WP_066534752.1 or WP_066537724.1 or WP_066539754.1 or WP_066540863.1 or WP_084384333.1.
- GTP + H+ + H2O => Ammonium + XTP in the cytosol. GTP amine hydrolysis (spontaneous), spontaneous (no gene).
- H2O + XTP => H+ + Diphosphate + Xanthosine 5'-phosphate in the cytosol. Nucleoside triphosphate pyrophosphorylase (xtp) (EC 3.6.1.66), encoded by WP_066539174.1.
- H2O + Xanthosine 5'-phosphate => Phosphate + Xanthosine in the cytosol. 5'-nucleotidase (XMP) (EC 3.1.3.5), encoded by WP_066539286.1.
- H2O + 5-Phosphoguanylyl(3->5)guanosine => 2 GMP + H+ in the cytosol. Linear diguanylate phosphodiesterase, no gene assigned.
- ATP + H+ + Nicotinate D-ribonucleotide <=> Deamino-NAD+ + Diphosphate in the cytosol. Nicotinate-nucleotide adenylyltransferase (EC 2.7.7.18), encoded by WP_066539176.1.
- CMP + H2O => Cytidine + Phosphate in the cytosol. 5'-nucleotidase (CMP) (EC 3.1.3.91), encoded by WP_066539286.1.
- Cytidine + H+ + H2O => Ammonium + Uridine in the cytosol. Cytidine deaminase (EC 3.5.4.5), encoded by WP_066536362.1 or WP_066539776.1.
- Cytidine + GTP => CMP + GDP + H+ in the cytosol. Cytidine kinase (GTP) (EC 2.7.1.48), encoded by WP_066536199.1.
- AMP + H2O => Adenosine + Phosphate in the cytosol. 5'-nucleotidase (AMP) (EC 3.1.3.5), encoded by WP_066539286.1.
- Adenosine + ATP => ADP + AMP + H+ in the cytosol. Adenosine kinase (EC 2.7.1.74), encoded by WP_066537799.1.
- GTP + H2O => GDP + H+ + Phosphate in the cytosol. Nucleoside-triphosphatase (GTP) (EC 3.6.5.6), encoded by WP_066537449.1 or WP_066541592.1.
- GTP + H2O => GMP + H+ + Diphosphate in the cytosol. Nucleoside triphosphate pyrophosphorylase (gtp) (EC 3.6.1.8), encoded by WP_066533517.1.
- H+ + Phosphoenolpyruvate + UDP => Pyruvate + UTP in the cytosol. Pyruvate kinase(2) (EC 2.7.1.40), encoded by WP_066536928.1.
- Reduced thioredoxin + UTP => DUTP + H2O + Oxidized thioredoxin in the cytosol. Ribonucleoside triphosphate reductase  UTP (EC 1.17.4.2), encoded by WP_066539288.1.
- DUTP + H2O => DUMP + H+ + Diphosphate in the cytosol. DUTP diphosphatase (EC 3.6.1.23), encoded by WP_066536175.1 or WP_066539313.1 or WP_066540655.1.
- DUMP + H2O => Deoxyuridine + Phosphate in the cytosol. 5'-nucleotidase (dUMP) (EC 3.1.3.89), encoded by WP_066539136.1 or WP_066539193.1 or WP_066539286.1.
- DUMP + 5,10-Methylenetetrahydrofolate => 7,8-Dihydrofolate + DTMP in the cytosol. Thymidylate synthase (EC 2.1.1.45), encoded by WP_066538899.1.
- ATP + DTMP <=> ADP + DTDP in the cytosol. DTMP kinase (EC 2.7.4.9), encoded by WP_066538897.1.
- ATP + DTDP <=> ADP + DTTP in the cytosol. Nucleoside-diphosphate kinase (ATP:dTDP) (EC 2.7.4.6), no gene assigned.
- DTTP + H2O => DTMP + H+ + Diphosphate in the cytosol. Nucleoside triphosphate pyrophosphorylase (dttp) (EC 3.6.1.19), encoded by WP_066536175.1 or WP_066540655.1.
- DTMP + H2O => Phosphate + Thymidine in the cytosol. 5'-nucleotidase (dTMP) (EC 3.1.3.89), encoded by WP_066539136.1 or WP_066539193.1 or WP_066539286.1.
- ATP + DUMP <=> ADP + DUDP in the cytosol. Uridylate kinase (dUMP) (EC 2.7.4.9), encoded by WP_066537092.1 or WP_066540584.1.
- GDP + H+ + Phosphoenolpyruvate => GTP + Pyruvate in the cytosol. Pyruvate kinase(3) (EC 2.7.1.40), encoded by WP_066536928.1.
- ADP + Reduced thioredoxin => DADP + H2O + Oxidized thioredoxin in the cytosol. Ribonucleoside-diphosphate reductase (ADP) (EC 1.17.4.1), encoded by WP_066541367.1.
- ATP + DAMP <=> ADP + DADP in the cytosol. Deoxyadenylate kinase (EC 2.7.4.3), encoded by WP_066537799.1 or WP_066539598.1.
- GDP + Reduced thioredoxin => DGDP + H2O + Oxidized thioredoxin in the cytosol. Ribonucleoside-diphosphate reductase (GDP) (EC 1.17.4.1), encoded by WP_066541367.1.
- ATP + DGMP <=> ADP + DGDP in the cytosol. Deoxyguanylate kinase (dGMP:ATP) (EC 2.7.4.8), encoded by WP_066534131.1.
- Reduced thioredoxin + UDP => DUDP + H2O + Oxidized thioredoxin in the cytosol. Ribonucleoside-diphosphate reductase (UDP) (EC 1.17.4.1), encoded by WP_066541367.1.
- ATP + Reduced thioredoxin => DATP + H2O + Oxidized thioredoxin in the cytosol. Ribonucleoside triphosphate reductase  ATP (EC 1.17.4.2), encoded by WP_066539288.1.
- DATP + H+ + H2O => DITP + Ammonium in the cytosol. DATP amine hydrolysis (spontaneous), spontaneous (no gene).
- DITP + H2O => DIMP + H+ + Diphosphate in the cytosol. Nucleoside triphosphate pyrophosphorylase (ditp) (EC 3.6.1.66), encoded by WP_066539174.1.
- DIMP + H2O => Deoxyinosine + Phosphate in the cytosol. 5'-nucleotidase (dIMP), encoded by WP_066539136.1.
- DATP + H2O => DAMP + H+ + Diphosphate in the cytosol. Nucleoside triphosphate pyrophosphorylase (datp) (EC 3.6.1.19), encoded by WP_066537109.1.
- DAMP + H2O => Deoxyadenosine + Phosphate in the cytosol. 5'-nucleotidase (dAMP) (EC 3.1.3.89), encoded by WP_066539136.1 or WP_066539286.1.
- GTP + Reduced thioredoxin => DGTP + H2O + Oxidized thioredoxin in the cytosol. Ribonucleoside triphosphate reductase  GTP (EC 1.17.4.2), encoded by WP_066539288.1.
- DGTP + H2O => DGMP + H+ + Diphosphate in the cytosol. Nucleoside triphosphate pyrophosphorylase (dgtp) (EC 3.6.1.19), encoded by WP_066533517.1.
- DGMP + H2O => Deoxyguanosine + Phosphate in the cytosol. 5'-nucleotidase (dGMP) (EC 3.1.3.89), encoded by WP_066539136.1 or WP_066539286.1.
- DGTP + H2O => Deoxyguanosine + Inorganic triphosphate in the cytosol. Nucleoside triphosphate tripolyhydrolase (EC 3.1.5.1), encoded by WP_066536491.1.

Subsystem: Nucleotide Salvage Pathway